One subsystem of GCA_001314995.1 (dienerlab/2026_strain_course), a genome-scale metabolic model of an organism or community that the file does not name: 12 reactions and 5 genes.

1. ATP:D-fructose 6-phosphotransferase, EC 2.7.1.1, 2.7.1.2
   ATP + D-Fructose -> H+ + ADP + D-fructose-6-phosphate  (cytosol)
   Genes: CP012938_1_2598
   KEGG R00760; MetaNetX MNXR106668

2. D-glucose-6-phosphate aldose-ketose-isomerase, EC 5.3.1.9
   D-glucose-6-phosphate <-> D-fructose-6-phosphate  (cytosol)
   Genes: CP012938_1_2152 or CP012938_1_3254 or CP012938_1_4280
   KEGG R00771; MetaNetX MNXR106678

3. beta-D-Glucose 6-phosphate ketol-isomerase, EC 5.3.1.9
   beta-D-Glucose 6-phosphate <-> D-fructose-6-phosphate  (cytosol)
   Genes: CP012938_1_2152 or CP012938_1_3254 or CP012938_1_4280

4. alpha-D-Glucose 1-phosphate 1,6-phosphomutase, EC 5.4.2.2
   Glucose-1-phosphate <-> D-glucose-6-phosphate  (cytosol)
   Genes: CP012938_1_1607
   KEGG R08639; MetaNetX MNXR102548

5. alpha-D-Glucose 6-phosphate ketol-isomerase, EC 5.3.1.9
   D-glucose-6-phosphate <-> beta-D-Glucose 6-phosphate  (cytosol)
   Genes: CP012938_1_2152 or CP012938_1_3254 or CP012938_1_4280

6. alpha-D-glucose 1,6-phosphomutase, EC 5.4.2.2
   Glucose-1-phosphate <-> beta-D-Glucose 6-phosphate  (cytosol)
   Genes: CP012938_1_1607

7. D-Ribose 1,5-phosphomutase, EC 5.4.2.2
   Ribose 1-phosphate <-> ribose-5-phosphate  (cytosol)
   Genes: CP012938_1_1607
   MetaNetX MNXR106810

8. alpha-D-Hexose 1-phosphate 1,6-phosphomutase, EC 5.4.2.2
   alpha-D-Hexose 1-phosphate <-> alpha-D-Hexose 6-phosphate  (cytosol)
   Genes: CP012938_1_1607
   KEGG R03319; MetaNetX MNXR108091

9. ATP:D-fructose 6-phosphotransferase, EC 2.7.1.1, 2.7.1.2
   ATP + D-Fructose -> H+ + ADP + 6-O-phosphonato-beta-D-fructofuranose  (cytosol)
   Genes: CP012938_1_2598

10. alpha-D-Glucose 6-phosphate ketol-isomerase, EC 5.3.1.9
   6-O-phosphonato-alpha-D-glucopyranose <-> 6-O-phosphonato-beta-D-fructofuranose  (cytosol)
   Genes: CP012938_1_2152 or CP012938_1_3254 or CP012938_1_4280

11. D-Ribose 1,5-phosphomutase, EC 5.4.2.2
   Ribose 1-phosphate <-> alpha-D-Ribose 5-phosphate  (cytosol)
   Genes: CP012938_1_1607

12. ATP:D-fructose 6-phosphotransferase, EC 2.7.1.1, 2.7.1.2
   ATP + FRUCTOSE -> H+ + ADP + 6-O-phosphonato-beta-D-fructofuranose  (cytosol)
   Genes: CP012938_1_2598

Genes: CP012938_1_2598, CP012938_1_2152, CP012938_1_3254, CP012938_1_4280, CP012938_1_1607

Subsystem: sucrose degradation II (sucrose synthase)